One subsystem of Ruminococcus gnavus ATCC 29149 (medlocklab/iterative_pfba), a genome-scale metabolic model of Mediterraneibacter gnavus ATCC 29149: 14 reactions and 12 genes.
The model file names no subsystems; reactions are grouped by the subsystem or pathway that their identifiers have in BiGG, VMH, KEGG or MetaCyc, so a group may be only a fragment of its pathway.

- NADPH + H+ + 1-Hydroxy-2-methyl-2-butenyl 4-diphosphate → H2O + NADP + DMAPP in the cytosol. dimethyallyl diphosphate:NADP+ oxidoreductase (EC 1.17.1.2), encoded by 411470__SBML_DOT)SBML_DOT__peg_._814.
- Isopentenyldiphosphate ⇌ DMAPP in the cytosol. Isopentenyl-diphosphate delta3-delta2-isomerase (EC 5.3.3.2), encoded by 411470__SBML_DOT)SBML_DOT__peg_._1829.
- Isopentenyldiphosphate + DMAPP → PPi + H+ + Geranyldiphosphate in the cytosol. Dimethylallyl-diphosphate:isopentenyl-diphosphate (EC 2.5.1.1), encoded by 411470__SBML_DOT)SBML_DOT__peg_._885.
- Isopentenyldiphosphate + Geranyldiphosphate → PPi + H+ + Farnesyldiphosphate in the cytosol. Geranyl-diphosphate:isopentenyl-diphosphate geranyltrans-transferase (EC 2.5.1.10), encoded by 411470__SBML_DOT)SBML_DOT__peg_._885 or 411470__SBML_DOT)SBML_DOT__peg_._885.
- Isopentenyldiphosphate + Farnesyldiphosphate → PPi + H+ + Geranylgeranyl diphosphate in the cytosol. trans,trans-Farnesyl-diphosphate:isopentenyl-diphosphate farnesyltranstransferase (EC 2.5.1.29), encoded by 411470__SBML_DOT)SBML_DOT__peg_._788.
- 8 Isopentenyldiphosphate + Farnesyldiphosphate ⇌ 8 PPi + 8 H+ + Bactoprenyl diphosphate in the cytosol. Undecaprenyl diphosphate synthase (EC 2.5.1.31), encoded by 411470__SBML_DOT)SBML_DOT__peg_._3560.
- NADP + 2-C-methyl-D-erythritol4-phosphate ⇌ NADPH + H+ + 1-deoxy-D-xylulose5-phosphate in the cytosol. 1-Deoxy-D-xylulose-5-phosphate isomeroreductase (EC 1.1.1.267), encoded by 411470__SBML_DOT)SBML_DOT__peg_._3562.
- NADH + H+ + 1-Hydroxy-2-methyl-2-butenyl 4-diphosphate → H2O + NAD + DMAPP in the cytosol. 1-hydroxy-2-methyl-2-(E)-butenyl 4-diphosphate reductase (dmpp) (EC 1.17.1.2), encoded by 411470__SBML_DOT)SBML_DOT__peg_._814.
- ATP + Mevalonic acid ⇌ ADP + H+ + 5-phosphomevalonate in the cytosol. ATP:(R)-mevalonate 5-phosphotransferase (EC 2.7.1.36), encoded by 411470__SBML_DOT)SBML_DOT__peg_._2281 or 411470__SBML_DOT)SBML_DOT__peg_._2849.
- NADH + H+ + 1-Hydroxy-2-methyl-2-butenyl 4-diphosphate → H2O + NAD + Isopentenyldiphosphate in the cytosol. isopentenyl-diphosphate:NAD+ oxidoreductase (EC 1.17.1.2), encoded by 411470__SBML_DOT)SBML_DOT__peg_._814.
- CTP + 2-C-methyl-D-erythritol4-phosphate ⇌ PPi + 4--cytidine5-diphospho-2-C-methyl-D-erythritol in the cytosol. CTP: 2-C-Methyl-D-erythritol 4-phosphate cytidylyltransferase (EC 2.7.7.60), encoded by 411470__SBML_DOT)SBML_DOT__peg_._2963.
- ATP + 4--cytidine5-diphospho-2-C-methyl-D-erythritol ⇌ ADP + H+ + 2-phospho-4--cytidine5-diphospho-2-C-methyl-D-erythritol in the cytosol. ATP:4-(Cytidine 5'-diphospho)-2-C-methyl-D-erythritol 2-phosphotransferase (EC 2.7.1.148), encoded by 411470__SBML_DOT)SBML_DOT__peg_._2098.
- 2-phospho-4--cytidine5-diphospho-2-C-methyl-D-erythritol ⇌ CMP + 2-C-methyl-D-erythritol2-4-cyclodiphosphate in the cytosol. 2-Phospho-4-(cytidine 5'-diphospho)-2-C-methyl-D-erythritol CMP-lyase (cyclizing) (EC 4.6.1.12), encoded by 411470__SBML_DOT)SBML_DOT__peg_._240.
- NADPH + H+ + 1-Hydroxy-2-methyl-2-butenyl 4-diphosphate → H2O + NADP + Isopentenyldiphosphate in the cytosol. isopentenyl-diphosphate:NAD(P)+ oxidoreductase (EC 1.17.1.2), encoded by 411470__SBML_DOT)SBML_DOT__peg_._814.

Genes: 411470__SBML_DOT, SBML_DOT__peg_._814, SBML_DOT__peg_._788, SBML_DOT__peg_._3562, SBML_DOT__peg_._1829, SBML_DOT__peg_._240, SBML_DOT__peg_._2098, SBML_DOT__peg_._2281, SBML_DOT__peg_._2849, SBML_DOT__peg_._2963, SBML_DOT__peg_._885, SBML_DOT__peg_._3560

Subsystem: Terpenoid backbone biosynthesis